One subsystem of AGORA2 Enterococcus faecalis 2924, a genome-scale metabolic model of Enterococcus faecalis 2924, version 2.01: 6 reactions and 8 genes.

- L-arabinitol + Nicotinamide adenine dinucleotide phosphate <=> L-arabinose + proton + Nicotinamide adenine dinucleotide phosphate - reduced in the cytosol. L-arabinitol:NADP oxidoreductase (EC 1.1.1.21), encoded by Q9O_RS05525 or Q9O_RS07860.
- D-Mannonate => 2-Dehydro-3-deoxy-D-gluconate + Water in the cytosol. D-mannonate hydrolyase (EC 4.2.1.8), encoded by Q9O_RS16200.
- 2-Dehydro-3-deoxy-D-gluconate + ATP => 2-Dehydro-3-deoxy-D-gluconate 6-phosphate + ADP + proton in the cytosol. 2-dehydro-3-deoxygluconokinase (EC 2.7.1.178, 2.7.1.45), encoded by Q9O_RS05270.
- L-Ribulose 5-phosphate <=> L-Xylulose 5-phosphate in the cytosol. L-ribulose-5-phosphate 3-epimerase (EC 5.1.3.22, 5.-.-.-), encoded by 1151197.3.1262_38.peg or 1151197.3.2615_38.peg.
- L-Ribulose 5-phosphate <=> D-xylulose 5-phosphate(2-) in the cytosol. L-ribulose-phosphate 4-epimerase (EC 5.1.3.4), encoded by Q9O_RS07830.
- ATP + L-xylulose <=> ADP + proton + L-Xylulose 1-phosphate in the cytosol. Rhamnulokinase (EC 2.7.1.5), encoded by Q9O_RS05310.

Genes: Q9O_RS05525, Q9O_RS07860, Q9O_RS05270, Q9O_RS16200, 1151197.3.1262_38.peg, 1151197.3.2615_38.peg, Q9O_RS07830, Q9O_RS05310

Subsystem: Pentose and glucuronate interconversions